Cationic antimicrobial peptide (CAMP) resistance - Xanthomonas campestris pv. campestris 8004
KEGG pathway xcb01503
Organism: Xanthomonas campestris pv. campestris 8004 (Prokaryotes > Bacteria > other Gammaproteobacteria > Xanthomonas)
Derived from the reference map by orthology, which does not show that the pathway is active here.
Class: Human Diseases > Drug resistance: antimicrobial

[Interactions and regulation (reference wiring, genes placed by orthology)]
* C18G peptide activates XC_4030 [phoQ].
* XC_4030 [phoQ] activates XC_4031 [phoP].
* XC_1748 [acrA]/XC_1432 [acrA]/XC_0995 [acrA] binds XC_1747 [acrB]/XC_0996 [acrB]/XC_1433 [acrB].
* The complex of XC_1748 [acrA]/XC_1432 [acrA]/XC_0995 [acrA] + XC_1747 [acrB]/XC_0996 [acrB]/XC_1433 [acrB] binds XC_0828 [tolC].
* XC_2877 [lpxA] activates KDO2-lipid A.

[Genes]
* XC_4030: two-component system sensor protein [K07637; EC 2.7.13.3]
* XC_4031: two-component system regulatory protein [K07660]
* XC_3129: inner membrane protein [K03760; EC 2.7.8.43]
* XC_1816: N-acetylmuramoyl-L-alanine amidase [K01448; EC 3.5.1.28]
* XC_2472: N-acetylmuramoyl-L-alanine amidase [K01448; EC 3.5.1.28]
* XC_2972: periplasmic protease [K04771; EC 3.4.21.107]
* XC_0764: thiol:disulfide interchange protein [K03673; EC 1.8.4.15]
* XC_0765: disulfide oxidoreductase [K03673; EC 1.8.4.15]
* XC_1748: multidrug resistance protein [K03585]
* XC_1432: multidrug resistance protein [K03585]
* XC_0995: RND efflux membrane fusion protein [K03585]
* XC_1747: multidrug-efflux transporter acrB [K18138]
* XC_0996: acriflavin resistance protein [K18138]
* XC_1433: multidrug-efflux transporter [K18138]
* XC_0828: TolC protein [K12340]
* XC_2877: UDP-N-acetylglucosamine acyltransferase [K00677; EC 2.3.1.129]
* XC_2916: conserved hypothetical protein [K14205; EC 2.3.2.3]
